Pathway: O-Antigen nucleotide sugar biosynthesis - Vibrio cholerae O1 2012EL-2176
KEGG pathway vcq00541
Organism: Vibrio cholerae O1 2012EL-2176 (Prokaryotes > Bacteria > other Gammaproteobacteria > Vibrio)
Projected from a reference pathway through KEGG orthologs, so not all of it need apply to this organism.
Class: Metabolism > Glycan biosynthesis and metabolism

## ADP-LDmanHep biosynthesis, sedoheptulose-7P => ADP-LDmanHep (module M00064, complete in this genome)
Step 1: Sedoheptulose 7-phosphate <=> D-glycero-beta-D-manno-Heptose 7-phosphate (R05645, EC 5.3.1.28). Catalysed by D-sedoheptulose 7-phosphate isomerase: gmhA (EN18_14250).
Step 2: D-glycero-beta-D-manno-Heptose 7-phosphate => D-glycero-beta-D-manno-Heptose 1,7-bisphosphate. ATP + D-glycero-beta-D-manno-Heptose 7-phosphate <=> ADP + D-glycero-beta-D-manno-Heptose 1,7-bisphosphate (R05646, EC 2.7.1.167). Catalysed by D-beta-D-heptose 7-phosphate kinase / D-beta-D-heptose 1-phosphate adenosyltransferase: EN18_15225.
Step 3: D-glycero-beta-D-manno-Heptose 1,7-bisphosphate => D-glycero-beta-D-manno-Heptose 1-phosphate. D-glycero-beta-D-manno-Heptose 1,7-bisphosphate + H2O <=> D-glycero-beta-D-manno-Heptose 1-phosphate + Orthophosphate (R05647, EC 3.1.3.82). Catalysed by D-glycero-D-manno-heptose 1,7-bisphosphate phosphatase: EN18_07885.
Step 4: D-glycero-beta-D-manno-Heptose 1-phosphate => ADP-D-glycero-beta-D-manno-heptose. ATP + D-glycero-beta-D-manno-Heptose 1-phosphate <=> Diphosphate + ADP-D-glycero-beta-D-manno-heptose (R05644, EC 2.7.7.70). Catalysed by D-beta-D-heptose 7-phosphate kinase / D-beta-D-heptose 1-phosphate adenosyltransferase: EN18_15225.
Step 5: ADP-D-glycero-beta-D-manno-heptose <=> ADP-L-glycero-beta-D-manno-heptose (R05176, EC 5.1.3.20). Catalysed by ADP-L-glycero-D-manno-heptose 6-epimerase: EN18_18095.

## CMP-KDO biosynthesis, ribulose-5P => CMP-KDO (module M00063, complete in this genome)
Step 1: D-Ribulose 5-phosphate <=> D-Arabinose 5-phosphate. D-Arabinose 5-phosphate <=> D-Ribulose 5-phosphate (R01530, EC 5.3.1.13). Catalysed by arabinose-5-phosphate isomerase: EN18_15670.
Step 2: D-Arabinose 5-phosphate => 3-Deoxy-D-manno-octulosonate 8-phosphate. 3-Deoxy-D-manno-octulosonate 8-phosphate + Orthophosphate <=> Phosphoenolpyruvate + D-Arabinose 5-phosphate + H2O (R03254, EC 2.5.1.55). Catalysed by 2-dehydro-3-deoxyphosphooctonate aldolase (KDO 8-P synthase): EN18_13915.
Step 3: 3-Deoxy-D-manno-octulosonate 8-phosphate => 3-Deoxy-D-manno-octulosonate. 3-Deoxy-D-manno-octulosonate 8-phosphate + H2O <=> 3-Deoxy-D-manno-octulosonate + Orthophosphate (R03350, EC 3.1.3.45). Catalysed by 3-deoxy-D-manno-octulosonate 8-phosphate phosphatase (KDO 8-P phosphatase): EN18_15675.
Step 4: 3-Deoxy-D-manno-octulosonate => CMP-3-deoxy-D-manno-octulosonate. CTP + 3-Deoxy-D-manno-octulosonate <=> Diphosphate + CMP-3-deoxy-D-manno-octulosonate (R03351, EC 2.7.7.38). Catalysed by 3-deoxy-manno-octulosonate cytidylyltransferase (CMP-KDO synthetase): EN18_12505.

## GDP-D-Rha4N biosynthesis, Fru-6P => GDP-D-Rha4N (module M01006, complete in this genome)
Step 1: D-Fructose 6-phosphate => D-Mannose 6-phosphate. D-Mannose 6-phosphate <=> D-Fructose 6-phosphate (R00772, EC 5.3.1.8). Catalysed by mannose-1-phosphate guanylyltransferase / mannose-6-phosphate isomerase: cpsB (EN18_18100).
Step 2: D-Mannose 6-phosphate <=> D-Mannose 1-phosphate (R01818, EC 5.4.2.8). Catalysed by phosphomannomutase: EN18_03445, EN18_18105.
Step 3: D-Mannose 1-phosphate <=> GDP-mannose. GTP + D-Mannose 1-phosphate <=> Diphosphate + GDP-mannose (R00885, EC 2.7.7.13). Catalysed by mannose-1-phosphate guanylyltransferase: cpsB.
Step 4: GDP-mannose => GDP-4-dehydro-6-deoxy-D-mannose. GDP-mannose <=> GDP-4-dehydro-6-deoxy-D-mannose + H2O (R00888, EC 4.2.1.47). Catalysed by GDPmannose 4,6-dehydratase: EN18_18110.
Step 5: GDP-4-dehydro-6-deoxy-D-mannose => GDP-4-amino-4,6-dideoxy-alpha-D-mannose. GDP-4-amino-4,6-dideoxy-alpha-D-mannose + 2-Oxoglutarate <=> GDP-4-dehydro-6-deoxy-D-mannose + L-Glutamate (R10460, EC 2.6.1.102). Catalysed by perosamine synthetase: EN18_18115.

## UDP-QuiNAc biosynthesis, UDP-GlcNAc => UDP-QuiNAc (module M01009, complete in this genome)
Step 1: UDP-N-acetyl-alpha-D-glucosamine => UDP-2-acetamido-4-dehydro-2,6-dideoxyglucose. UDP-N-acetyl-alpha-D-glucosamine <=> UDP-2-acetamido-4-dehydro-2,6-dideoxyglucose + H2O (R10266, EC 4.2.1.135). Catalysed by UDP-N-acetylglucosamine 4,6-dehydratase: EN18_18180.
Step 2: UDP-2-acetamido-4-dehydro-2,6-dideoxyglucose => UDP-2-acetamido-2,6-dideoxy-alpha-D-glucose. UDP-2-acetamido-4-dehydro-2,6-dideoxyglucose + NADPH + H+ <=> UDP-2-acetamido-2,6-dideoxy-alpha-D-glucose + NADP+ (R12556, EC 1.1.1.426). Catalysed by UDP-N-acetyl-alpha-D-quinovosamine dehydrogenase: EN18_18185. Alternatively: UDP-2-acetamido-4-dehydro-2,6-dideoxyglucose + NADH + H+ <=> UDP-2-acetamido-2,6-dideoxy-alpha-D-glucose + NAD+ (R12760, EC 1.1.1.426). Catalysed by UDP-N-acetyl-alpha-D-quinovosamine dehydrogenase: EN18_18185.

## UDP-ManNAcA biosynthesis, UDP-GlcNAc => UDP-ManNAcA (module M01014, complete in this genome)
Step 1: UDP-N-acetyl-alpha-D-glucosamine <=> UDP-N-acetyl-D-mannosamine (R00420, EC 5.1.3.14). Catalysed by UDP-N-acetylglucosamine 2-epimerase (non-hydrolysing): EN18_07940.
Step 2: UDP-N-acetyl-D-mannosamine => UDP-N-acetyl-D-mannosaminouronate. UDP-N-acetyl-D-mannosamine + 2 NAD+ + H2O <=> UDP-N-acetyl-D-mannosaminouronate + 2 NADH + 2 H+ (R03317, EC 1.1.1.336). Catalysed by UDP-N-acetyl-D-mannosaminuronic acid dehydrogenase: EN18_07945.

## GDP-DDmanHep biosynthesis, sedoheptulose-7P => GDP-DDmanHep (module M01028, partly present)
Step 1: Sedoheptulose 7-phosphate <=> D-glycero-alpha-D-manno-Heptose 7-phosphate (R09769, EC 5.3.1.28). Catalysed by D-sedoheptulose 7-phosphate isomerase: gmhA.
Step 2: D-glycero-alpha-D-manno-Heptose 7-phosphate => D-glycero-alpha-D-manno-Heptose 1,7-bisphosphate. Reaction R09770. No gene is listed for this step.
Step 3: D-glycero-alpha-D-manno-Heptose 1,7-bisphosphate => D-glycero-alpha-D-manno-Heptose 1-phosphate. D-glycero-alpha-D-manno-Heptose 1,7-bisphosphate + H2O <=> D-glycero-alpha-D-manno-Heptose 1-phosphate + Orthophosphate (R09771, EC 3.1.3.83). Catalysed by D-glycero-D-manno-heptose 1,7-bisphosphate phosphatase: EN18_07885.
Step 4: D-glycero-alpha-D-manno-Heptose 1-phosphate => GDP-D-glycero-alpha-D-manno-heptose. Reaction R09772. No gene is listed for this step.

## Further reactions
  UDP-glucose => UDP-glucuronate. UDP-glucose + H2O + 2 NAD+ <=> UDP-glucuronate + 2 NADH + 2 H+ (R00286, EC 1.1.1.22). Catalysed by UDPglucose 6-dehydrogenase: EN18_02245.
  N-Acetyl-D-mannosamine => N-Acetyl-D-mannosamine 6-phosphate. ATP + N-Acetyl-D-mannosamine <=> ADP + N-Acetyl-D-mannosamine 6-phosphate (R02705, EC 2.7.1.60). Catalysed by N-acylmannosamine kinase: EN18_12055.
  dTDP-4-amino-4,6-dideoxy-D-glucose => dTDP-4-acetamido-4,6-dideoxy-D-glucose. Acetyl-CoA + dTDP-4-amino-4,6-dideoxy-D-glucose <=> CoA + dTDP-4-acetamido-4,6-dideoxy-D-glucose (R10174, EC 2.3.1.209). Catalysed by dTDP-4-amino-4,6-dideoxy-D-glucose acyltransferase: EN18_18155.
  N-Acetylneuraminate => N-Acetyl-D-mannosamine. N-Acetylneuraminate <=> N-Acetyl-D-mannosamine + Pyruvate (R01811, EC 4.1.3.3). Catalysed by N-acetylneuraminate lyase: EN18_12030.
  D-Glucose 1-phosphate <=> UDP-glucose. UTP + D-Glucose 1-phosphate <=> Diphosphate + UDP-glucose (R00289, EC 2.7.7.9). Catalysed by UTP--glucose-1-phosphate uridylyltransferase: EN18_18970.
  N-Acetyl-alpha-D-glucosamine 1-phosphate => UDP-N-acetyl-alpha-D-glucosamine. UTP + N-Acetyl-alpha-D-glucosamine 1-phosphate <=> Diphosphate + UDP-N-acetyl-alpha-D-glucosamine (R00416, EC 2.7.7.23). Catalysed by bifunctional UDP-N-acetylglucosamine pyrophosphorylase / glucosamine-1-phosphate N-acetyltransferase: glmU (EN18_17605).

## Modules complete in this genome
  CMP-KDO biosynthesis, ribulose-5P => CMP-KDO (M00063)
  ADP-LDmanHep biosynthesis, sedoheptulose-7P => ADP-LDmanHep (M00064)
  GDP-D-Rha4N biosynthesis, Fru-6P => GDP-D-Rha4N (M01006)
  UDP-QuiNAc biosynthesis, UDP-GlcNAc => UDP-QuiNAc (M01009)
  UDP-ManNAcA biosynthesis, UDP-GlcNAc => UDP-ManNAcA (M01014)
